AGORA 1.03 Ruminococcus gnavus ATCC 29149: Tyrosine metabolism
Organism: Ruminococcus gnavus ATCC 29149
3 reactions and 2 genes.

1. prephenate dehydrogenase, EC 1.3.1.12
   NAD+ + Prephenate → 3-(4-hydroxyphenyl)pyruvate + CO2 + NADH  (cytosol)
   Genes: 411470.6.peg.2854

2. Tyrosine Transaminase, EC 2.6.1.1, 2.6.1.5, 2.6.1.57
   2-Oxoglutarate + L-tyrosine ⇌ 3-(4-hydroxyphenyl)pyruvate + L-glutamate(1-)  (cytosol)
   Genes: 411470.6.peg.306

3. PrephenateNADP+ oxidoreductase(decarboxylating), EC 1.3.1.13
   NADP+ + Prephenate → 3-(4-hydroxyphenyl)pyruvate + CO2 + NADPH  (cytosol)
   Genes: 411470.6.peg.2854

Genes: 411470.6.peg.2854, 411470.6.peg.306